One subsystem of AGORA2 Acinetobacter baumannii OIFC338, a genome-scale metabolic model of Acinetobacter baumannii OIFC338, version 2.01: 12 reactions and 11 genes.

- N6-(1,2-Dicarboxyethyl)-AMP ⇌ AMP + Fumarate in the cytosol. adenylsuccinate lyase (EC 4.3.2.2), encoded by ACIN7338_RS23235.
- (S)-2-[5-Amino-1-(5-phospho-D-ribosyl)imidazole-4-carboxamido]succinate ⇌ 5-Amino-1-(5-Phospho-D-ribosyl)imidazole-4-carboxamide + Fumarate in the cytosol. adenylosuccinate lyase (EC 4.3.2.2), encoded by ACIN7338_RS23235.
- 10-Formyltetrahydrofolate + 5-Amino-1-(5-Phospho-D-ribosyl)imidazole-4-carboxamide ⇌ 5-Formamido-1-(5-phospho-D-ribosyl)imidazole-4-carboxamide + 5,6,7,8-Tetrahydrofolate in the cytosol. Phosphoribosylaminoimidazolecarboxamide Formyltransferase (EC 2.1.2.3), encoded by 903934.3.3618_12.peg.
- Water + IMP ⇌ 5-Formamido-1-(5-phospho-D-ribosyl)imidazole-4-carboxamide in the cytosol. IMP Cyclohydrolase (EC 2.1.2.3, 3.5.4.10), encoded by 903934.3.3618_12.peg.
- L-glutamine + Water + 5-Phospho-alpha-D-ribose 1-diphosphate → L-glutamate + Diphosphate + 5-Phospho-beta-D-ribosylamine in the cytosol. Glutamine Phosphoribosyldiphosphate Amidotransferase (EC 2.4.2.14), encoded by 903934.3.3905.peg.
- ATP + Glycine + 5-Phospho-beta-D-ribosylamine → ADP + N1-(5-Phospho-D-ribosyl)glycinamide + proton + hydrogenphosphate in the cytosol. phosphoribosylglycinamide synthetase (EC 6.3.4.13), encoded by 903934.3.3617.peg.
- 10-Formyltetrahydrofolate + N1-(5-Phospho-D-ribosyl)glycinamide → N2-Formyl-N1-(5-phospho-D-ribosyl)glycinamide + proton + 5,6,7,8-Tetrahydrofolate in the cytosol. phosphoribosylglycinamide formyltransferase, irreversible (EC 2.1.2.2), encoded by 903934.3.1973_4.peg or 903934.3.3386_3.peg.
- ATP + N2-Formyl-N1-(5-phospho-D-ribosyl)glycinamide + L-glutamine + Water → ADP + 2-(Formamido)-N1-(5-phospho-D-ribosyl)acetamidine + L-glutamate + proton + hydrogenphosphate in the cytosol. Phosphoribosylformylglycinamidine Synthase (EC 6.3.5.3), encoded by 903934.3.3364_5_6.peg or 903934.3.3364_5_6.peg.
- ATP + 2-(Formamido)-N1-(5-phospho-D-ribosyl)acetamidine → ADP + 5-amino-1-(5-phospho-D-ribosyl)imidazole + 2 proton + hydrogenphosphate in the cytosol. phosphoribosylaminoimidazole synthase (EC 6.3.3.1), encoded by 903934.3.3385_8.peg.
- 5-amino-1-(5-phospho-D-ribosyl)imidazole + ATP + Bicarbonate → 5-amino-1-(5-phospho-D-ribosyl)imidazole-4-carboxylate + ADP + proton + hydrogenphosphate in the cytosol. Phosphoribosylaminoimidazole carboxylase (EC 4.1.1.21), encoded by 903934.3.1912_15.peg.
- 5-amino-1-(5-phospho-D-ribosyl)imidazole-4-carboxylate + L-aspartate + ATP → (S)-2-[5-Amino-1-(5-phospho-D-ribosyl)imidazole-4-carboxamido]succinate + ADP + proton + hydrogenphosphate in the cytosol. phosphoribosylaminoimidazolesuccinocarboxamide synthase (EC 6.3.2.6), encoded by 903934.3.325_10.peg.
- ATP + Formate + N1-(5-Phospho-D-ribosyl)glycinamide → ADP + N2-Formyl-N1-(5-phospho-D-ribosyl)glycinamide + proton + hydrogenphosphate in the cytosol. GAR transformylase-T (EC 2.1.2.-), encoded by ACIN7338_RS14930.

Subsystem: Purine synthesis